Citric Acid Cycle in Mycobacterium icosiumassiliensis 8WA6
Subsystem of EMBL GEMs Mycobacterium icosiumassiliensis 8WA6, a genome-scale metabolic model of Mycobacterium icosiumassiliensis 8WA6. It holds 14 reactions and 21 genes.
The model file names no subsystems; reactions are grouped by the subsystem or pathway that their identifiers have in BiGG, VMH, KEGG or MetaCyc, so a group may be only a fragment of its pathway.

- CoA + S Succinyldihydrolipoamide => Succinyl-CoA + Dihydrolipoamide in the cytosol. Oxoglutarate dehydrogenase (dihydrolipoamide S-succinyltransferase) (EC 2.3.1.61), encoded by WP_067970833.1.
- ATP + CoA + Succinate <=> ADP + Phosphate + Succinyl-CoA in the cytosol. Succinyl-CoA synthetase (ADP-forming) (EC 6.2.1.5), encoded by WP_067967839.1 and WP_067967842.1.
- 2-Demethylmenaquinol 8 + Fumarate => 2-Demethylmenaquinone 8 + Succinate in the cytosol. Fumarate reductase (EC 1.3.99.1), encoded by (WP_067968668.1 and WP_067970456.1 and WP_067970457.1 and WP_096867653.1) or (WP_067968671.1 and WP_067970456.1 and WP_067970457.1 and WP_096867653.1) or (WP_067970456.1 and WP_067970457.1 and WP_067971079.1 and WP_096867653.1).
- Fumarate + H2O <=> L-Malate in the cytosol. Fumarase (EC 4.2.1.2), encoded by WP_067975705.1.
- L-Malate + NAD+ <=> H+ + NADH + Oxaloacetate in the cytosol. Malate dehydrogenase (EC 1.1.1.37), encoded by WP_067975311.1.
- Acetyl-CoA + H2O + Oxaloacetate => Citrate + CoA + H+ in the cytosol. Citrate synthase (EC 2.3.3.3), encoded by WP_067967332.1 or WP_067967337.1 or WP_067975639.1.
- Citrate <=> Isocitrate in the cytosol. Aconitase (EC 4.2.1.3), encoded by WP_067973138.1.
- Isocitrate + NADP+ <=> 2-Oxoglutarate + CO2 + NADPH in the cytosol. Isocitrate dehydrogenase (NADP) (EC 1.1.1.42), encoded by WP_067970324.1.
- 2-Oxoglutarate + H+ => CO2 + Succinic semialdehyde in the cytosol. 2 oxoglutarate decarboxylase (EC 4.1.1.71), encoded by WP_067975304.1.
- Citrate => Acetate + Oxaloacetate in the cytosol. Citrate lyase (EC 4.1.3.6), encoded by WP_067974305.1 or WP_067974755.1.
- L-Malate + Ubiquinone-8 => Oxaloacetate + Ubiquinol-8 in the cytosol. Malate dehydrogenase (ubiquinone 8 as acceptor), encoded by WP_067971956.1.
- L-Malate + Menaquinone 8 => Menaquinol 8 + Oxaloacetate in the cytosol. Malate dehydrogenase (menaquinone 8 as acceptor), encoded by WP_067971956.1.
- Fumarate + Menaquinol 8 => Menaquinone 8 + Succinate in the cytosol. Fumarate reductase, encoded by (WP_067968668.1 and WP_067970456.1 and WP_067970457.1 and WP_096867653.1) or (WP_067968671.1 and WP_067970456.1 and WP_067970457.1 and WP_096867653.1) or (WP_067970456.1 and WP_067970457.1 and WP_067971079.1 and WP_096867653.1).
- FADH2 + Fumarate => FAD + Succinate in the cytosol. Succinate dehydrogenase (EC 1.3.5.1), encoded by WP_067970290.1 or (WP_067968668.1 and WP_067970456.1 and WP_067970457.1 and WP_096867653.1) or (WP_067968671.1 and WP_067970456.1 and WP_067970457.1 and WP_096867653.1) or (WP_067970456.1 and WP_067970457.1 and WP_067971079.1 and WP_096867653.1).